Folate Metabolism in Campylobacter jejuni isolate W1
Subsystem of EMBL GEMs Campylobacter jejuni isolate W1, a genome-scale metabolic model of Campylobacter jejuni isolate W1. It holds 8 reactions and 5 genes.
The model file names no subsystems; reactions are grouped by the subsystem or pathway that their identifiers have in BiGG, VMH, KEGG or MetaCyc, so a group may be only a fragment of its pathway.

1. Glycolaldehyde dehydrogenase (GCALDD), EC 1.2.1.21
   Glycolaldehyde + H2O + NAD+ -> Glycolate + 2 H+ + NADH  (cytosol)
   Genes: WP_087724217.1

2. 2-amino-4-hydroxy-6-hydroxymethyldihydropteridine diphosphokinase (HPPK)
   ATP + 2 Amino 4 hydroxy 6 hydroxymethyl 7 8 dihydropteridine -> AMP + H+ + 2 Amino 4 hydroxy 6 hydroxymethyl 7 8 dihydropteridine diphosphate  (cytosol)
   Genes: WP_087723405.1

3. Dihydropteroate synthase (FOLD3), EC 2.5.1.15
   4-Aminobenzoate + 2 Amino 4 hydroxy 6 hydroxymethyl 7 8 dihydropteridine diphosphate -> Dihydropteroate + Diphosphate  (cytosol)
   Genes: WP_087724364.1

4. Methylenetetrahydrofolate dehydrogenase (NADP) (MTHFD), EC 1.5.1.5
   5,10-Methylenetetrahydrofolate + NADP+ <-> 5,10-Methenyltetrahydrofolate + NADPH  (cytosol)
   Genes: WP_087722685.1

5. Methenyltetrahydrofolate cyclohydrolase (MTHFC), EC 3.5.4.9
   H2O + 5,10-Methenyltetrahydrofolate <-> 10-Formyltetrahydrofolate + H+  (cytosol)
   Genes: WP_087722685.1

6. Formyltetrahydrofolate deformylase (FTHFD), EC 3.5.1.10
   10-Formyltetrahydrofolate + H2O -> Formate + H+ + 5,6,7,8-Tetrahydrofolate  (cytosol)
   Genes: WP_087724430.1

7. Formate-tetrahydrofolate ligase (FTHFLi), EC 6.3.4.3
   ATP + Formate + 5,6,7,8-Tetrahydrofolate -> 10-Formyltetrahydrofolate + ADP + Phosphate  (cytosol)
   Genes: WP_087722685.1

8. Methylenetetrahydrofolate dehydrogenase  NAD (MTHFD2i), EC 1.5.1.15
   5,10-Methylenetetrahydrofolate + NAD+ -> 5,10-Methenyltetrahydrofolate + NADH  (cytosol)
   Genes: WP_087722685.1